Aminobenzoate degradation - Selenomonas sp. TAMA-11512
KEGG pathway selm00627
Organism: Selenomonas sp. TAMA-11512 (Prokaryotes > Bacteria > other Bacillota > Selenomonas)
The steps and any description are KEGG's general ones. This genome's genes are matched to them by orthology.
Only part of this genome's gene assignments is listed here.
Class: Metabolism > Xenobiotics biodegradation and metabolism

Reactions:
  Benzoyl phosphate => Benzoate. Benzoyl phosphate + H2O <=> Benzoate + Orthophosphate (R01421, EC 3.6.1.7). Catalysed by acylphosphatase: TAMA11512_12560.
  Phenol => 4-Hydroxybenzoate. 4-Hydroxybenzoate <=> Phenol + CO2 (R01238, EC 4.1.1.61). Catalysed by flavin prenyltransferase: TAMA11512_12160.
  Benzonitrile => Benzoate. Benzonitrile + 2 H2O <=> Benzoate + Ammonia (R05591, EC 3.5.5.1). Catalysed by nitrilase: TAMA11512_03830.
